2-methylcitrate cycle II in an organism or community that the file does not name
Subsystem of gapfilled_cpd00345_c0 (C-CoMP-STC/GEM-mit1002), a genome-scale metabolic model of an organism or community that the file does not name. It holds 3 reactions.
The model file names no subsystems; reactions are grouped by the subsystem or pathway that their identifiers have in BiGG, VMH, KEGG or MetaCyc, so a group may be only a fragment of its pathway.

reaction | equation | compartment | EC | gene rule | PMID
2-methylcitrate synthase | H2O + Oxaloacetate + Propionyl-CoA => CoA + H+ + (1S,2S)-2-hydroxy-1-methylpropane-1,2,3-tricarboxylate | cytosol | 2.3.3.5 | - | -
2-methylcitrate dehydratase (2-methyl-trans-aconitate forming) | (1S,2S)-2-hydroxy-1-methylpropane-1,2,3-tricarboxylate <=> H2O + (1E)-1-methylprop-1-ene-1,2,3-tricarboxylate | cytosol | 4.2.1.117 | - | -
2-methylaconitate isomerase | (1E)-1-methylprop-1-ene-1,2,3-tricarboxylate <=> cis-2-Methylaconitate | cytosol | - | - | -